Glycolysis / Gluconeogenesis in Legionella fallonii LLAP-10
Subsystem of KBase model GCF_000953135.1, a genome-scale metabolic model of Legionella fallonii LLAP-10. It holds 18 reactions and 26 genes.
The model file names no subsystems; reactions are grouped by the subsystem or pathway that their identifiers have in BiGG, VMH, KEGG or MetaCyc, so a group may be only a fragment of its pathway.

- NAD + Phosphate + Glyceraldehyde3-phosphate <=> NADH + H+ + 1,3-Bisphospho-D-glycerate in the cytosol. D-Glyceraldehyde-3-phosphate:NAD+ oxidoreductase(phosphorylating) (EC 1.2.1.12, 1.2.1.59), encoded by LFA_RS00870. KEGG R01061.
- ATP + 3-Phosphoglycerate <=> ADP + 1,3-Bisphospho-D-glycerate in the cytosol. ATP:3-phospho-D-glycerate 1-phosphotransferase (EC 2.7.2.3), encoded by LFA_RS00865. KEGG R01512.
- H2O + 1,3-Bisphospho-D-glycerate => Phosphate + H+ + 3-Phosphoglycerate in the cytosol. 3-Phospho-D-glyceroyl phosphate phosphohydrolase (EC 3.6.1.7), encoded by LFA_RS08050. KEGG R01515.
- 2-Phospho-D-glycerate <=> 3-Phosphoglycerate in the cytosol. 2-Phospho-D-glycerate 2,3-phosphomutase (EC 5.4.2.1, 5.4.2.11, 5.4.2.12), encoded by LFA_RS11980. KEGG R01518.
- NAD + L-Lactate <=> NADH + Pyruvate + H+ in the cytosol. (S)-Lactate:NAD+ oxidoreductase (EC 1.1.1.27), encoded by LFA_RS05440 and LFA_RS16685. KEGG R00703.
- ATP + Pyruvate <=> ADP + Phosphoenolpyruvate + H+ in the cytosol. ATP:pyruvate 2-O-phosphotransferase (EC 2.7.1.40), encoded by LFA_RS00860. KEGG R00200.
- 2-Phospho-D-glycerate <=> H2O + Phosphoenolpyruvate in the cytosol. 2-phospho-D-glycerate hydro-lyase (phosphoenolpyruvate-forming) (EC 4.2.1.11), encoded by LFA_RS10115. KEGG R00658.
- Pyruvate + TPP + H+ => CO2 + 2-Hydroxyethyl-ThPP in the cytosol. pyruvate:thiamin diphosphate acetaldehydetransferase (decarboxylating) (EC 1.2.4.1, 2.2.1.6, 4.1.1.1), encoded by LFA_RS14785 or LFA_RS06805. KEGG R00014.
- Lipoamide + 2-Hydroxyethyl-ThPP <=> TPP + S-Acetyldihydrolipoamide in the cytosol. 2-(alpha-Hydroxyethyl)thiamine diphosphate:lipoamide (EC 1.2.4.1), encoded by LFA_RS06805. KEGG R03270.
- Acetyl-CoA + Dihydrolipoamide <=> CoA + S-Acetyldihydrolipoamide in the cytosol. acetyl-CoA:enzyme N6-(dihydrolipoyl)lysine S-acetyltransferase (EC 2.3.1.12), encoded by LFA_RS06800. KEGG R02569.
- Glyceraldehyde3-phosphate <=> Glycerone-phosphate in the cytosol. D-glyceraldehyde-3-phosphate aldose-ketose-isomerase (EC 5.3.1.1), encoded by LFA_RS16085. KEGG R01015.
- ATP + beta-D-Glucose <=> ADP + H+ + beta-D-Glucose 6-phosphate in the cytosol. ATP:beta-D-glucose 6-phosphotransferase (EC 2.7.1.1, 2.7.1.2), encoded by LFA_RS12280. KEGG R01600.
- beta-D-Glucose 6-phosphate <=> D-fructose-6-phosphate in the cytosol. beta-D-Glucose 6-phosphate ketol-isomerase (EC 5.3.1.9), encoded by LFA_RS03580 and LFA_RS15370. KEGG R03321.
- D-glucose-6-phosphate <=> beta-D-Glucose 6-phosphate in the cytosol. alpha-D-Glucose 6-phosphate ketol-isomerase (EC 5.1.3.15, 5.3.1.9), encoded by LFA_RS03580 and LFA_RS15370. KEGG R02739.
- NAD + Ethanol <=> NADH + H+ + Acetaldehyde in the cytosol. Ethanol:NAD+ oxidoreductase (EC 1.1.1.1, 1.1.1.71), encoded by LFA_RS09370 and LFA_RS14210 and LFA_RS11880 and LFA_RS02810 and LFA_RS10775 and LFA_RS10715. KEGG R00754.
- H2O + NAD + Acetaldehyde => NADH + Acetate + 2 H+ in the cytosol. Acetaldehyde:NAD+ oxidoreductase (EC 1.2.1.3, 1.2.1.5), encoded by LFA_RS05870 and LFA_RS14215 and LFA_RS17285. KEGG R00710.
- ATP + CoA + Acetate <=> PPi + AMP + Acetyl-CoA + H+ in the cytosol. Acetate:CoA ligase (AMP-forming) (EC 6.2.1.1), encoded by LFA_RS00810. KEGG R00235.
- Glucose-1-phosphate <=> D-glucose-6-phosphate in the cytosol. alpha-D-Glucose 1-phosphate 1,6-phosphomutase (EC 5.4.2.2, 5.4.2.5), encoded by LFA_RS15325. KEGG R08639.